544645.0 (lanl/friendlyNets): genome-scale metabolic model of Butyricimonas virosa
File 544645.0.xml in the GitHub repository lanl/friendlyNets.

The model has 1018 reactions, 1013 metabolites and 631 genes. Metabolites by compartment: cytosol 943, extracellular space 70.
The model file names no subsystems; reactions are grouped by the subsystem or pathway that their identifiers have in BiGG, VMH, KEGG or MetaCyc, so a group may be only a fragment of its pathway.

Subsystems (reactions, genes):
- Reactions with no subsystem: 252, 177
- Transport: 86, 76
- Exchange and demand reactions: 73, 0
- Purine metabolism: 52, 40
- Pyrimidine metabolism: 41, 25
- Porphyrin and chlorophyll metabolism: 34, 20
- Fatty acid biosynthesis: 32, 14
- Alanine, aspartate and glutamate metabolism: 19, 26
- Lipopolysaccharide biosynthesis: 19, 18
- Glycine, serine and threonine metabolism: 17, 17
- Arginine and proline metabolism: 16, 11
- Histidine metabolism: 15, 14
- Nicotinate and nicotinamide metabolism: 15, 12
- Folate biosynthesis: 14, 13
- Terpenoid backbone biosynthesis: 13, 7
- Lysine biosynthesis: 13, 8
- Glycolysis / Gluconeogenesis: 12, 13
- Phenylalanine, tyrosine and tryptophan biosynthesis: 12, 8
- Ubiquinone and other terpenoid-quinone biosynthesis: 12, 11
- Pantothenate and CoA biosynthesis: 11, 6
- Amino sugar and nucleotide sugar metabolism: 11, 11
- Thiamine metabolism: 11, 9
- One carbon pool by folate: 10, 8
- Cysteine and methionine metabolism: 9, 10
- Riboflavin metabolism: 9, 5
- Fatty Acid Degradation: 9, 2
- Fructose and mannose metabolism: 8, 7
- Pentose phosphate pathway: 8, 10
- biotin biosynthesis I: 8, 5
- Peptidoglycan biosynthesis: 7, 7
- Biotin metabolism: 7, 5
- Streptomycin biosynthesis: 6, 7
- Fatty acid elongation: 6, 1
- Vitamin B6 metabolism: 6, 5
- Glycerophospholipid metabolism: 6, 6
- Propanoate metabolism: 6, 7
- Citrate cycle (TCA cycle): 5, 10
- Butanoate metabolism: 5, 9
- Lysine degradation: 5, 7
- Glyoxylate and dicarboxylate metabolism: 4, 4
- superpathway of chorismate metabolism: 4, 3
- Methane metabolism: 4, 5
- Phenylalanine metabolism: 4, 7
- Valine, leucine and isoleucine degradation: 4, 5
- Pentose and glucuronate interconversions: 3, 3
- Galactose metabolism: 3, 8
- Starch and sucrose metabolism: 3, 3
- Valine, leucine and isoleucine biosynthesis: 3, 1
- Tryptophan metabolism: 3, 2
- D-Glutamine and D-glutamate metabolism: 3, 3
- Pyruvate metabolism: 3, 3
- beta-Alanine metabolism: 3, 3
- 6-hydroxymethyl-dihydropterin diphosphate biosynthesis II (Methanocaldococcus): 3, 0
- ubiquinol-8 biosynthesis (eukaryotic): 3, 0
- superpathway of branched chain amino acid biosynthesis: 3, 0
- glycine biosynthesis II: 3, 0
- Benzoate degradation: 2, 2
- glycerol-3-phosphate to cytochrome bo oxidase electron transfer: 2, 3
- Taurine and hypotaurine metabolism: 2, 2
- Inositol phosphate metabolism: 2, 1
- Carbon fixation in photosynthetic organisms: 2, 5
- Aminobenzoate degradation: 2, 3
- Nitrogen metabolism: 2, 1
- Lipid A-core biosynthesis (E. coli K-12): 2, 2
- Glutathione metabolism: 2, 4
- ATP biosynthesis: 2, 8
- D-Alanine metabolism: 2, 2
- aerobic respiration I (cytochrome c): 2, 4
- Synthesis and degradation of ketone bodies: 2, 3
- Glycerolipid metabolism: 2, 2
- long-chain fatty acid activation: 2, 4
- thiazole biosynthesis II (aerobic bacteria): 2, 2
- S-adenosyl-L-methionine cycle I: 1, 1
- superpathway of (Kdo)2-lipid A biosynthesis: 1, 1
- (aminomethyl)phosphonate degradation: 1, 1
- L-lysine biosynthesis I: 1, 1
- glycerol degradation I: 1, 1
- superoxide radicals degradation: 1, 2
- rubber biosynthesis: 1, 1
- heterolactic fermentation: 1, 1
- Tyrosine metabolism: 1, 1
- Sulfur metabolism: 1, 6
- enterobacterial common antigen biosynthesis: 1, 2
- pyruvate to cytochrome bo oxidase electron transfer: 1, 1
- Styrene degradation: 1, 1
- 9-decynoate biosynthesis: 1, 1
- sedoheptulose bisphosphate bypass: 1, 2
- pentose phosphate pathway (oxidative branch) I: 1, 1
- thiamine diphosphate biosynthesis I (E. coli): 1, 1
- biotin biosynthesis II: 1, 1
- thiazole biosynthesis I (facultative anaerobic bacteria): 1, 1
- pyruvate fermentation to acetate and lactate I: 1, 1
- S-methyl-5'-thioadenosine degradation III: 1, 1
- methylerythritol phosphate pathway I: 1, 1
- superpathway of fucose and rhamnose degradation: 1, 1
- lipoate biosynthesis and incorporation III (Bacillus): 1, 1
- glycogen degradation I: 1, 1
- L-lysine degradation VII: 1, 0
- superpathway of fatty acid biosynthesis II (plant): 1, 0
- fatty acid elongation -- saturated: 1, 0
- palmitate biosynthesis I (animals and fungi): 1, 0
- mixed acid fermentation: 1, 0

Biomass reaction biomass: 0.00280616 Heme + 0.00280616 Siroheme + 0.00280616 Spermidine + 0.0311453 Phosphatidylglycerol dioctadecanoyl + 0.0250106 core oligosaccharide lipid A + 0.241799 L-Isoleucine + 0.0311453 Stearoylcardiolipin (B. subtilis) + 0.352233 L-Valine + 0.00280616 Calomide + 0.00280616 Tetrahydrofolate + 0.00280616 Ubiquinone-8 + 0.00280616 Fe2+ + 0.0250106 Peptidoglycan polymer (n subunits) + 0.00280616 Menaquinone 8 + 0.00280616 Riboflavin + 0.00280616 NAD + 40.1102 ATP + 0.219088 L-Glutamate + 0.0908319 UTP + 0.00280616 FMN + 0.00280616 CoA + 0.0311453 phosphatidylethanolamine dioctadecanoyl + 0.00280616 Sulfate + 0.427934 L-Alanine + DNA replication + 0.00280616 Mn2+ + 0.00280616 Zn2+ + 0.211073 L-Threonine + 0.00280616 10-Formyltetrahydrofolate + 0.00280616 Pyridoxal phosphate + 0.00280616 BIOT + 0.00280616 ACP + 0.246697 L-Arginine + 0.00280616 S-Adenosyl-L-methionine + 0.0157642 TTP + Protein biosynthesis + 0.135407 GTP + 0.375389 L-Leucine + 0.00280616 GSH + 0.00280616 Co2+ + 0.00280616 Cu2+ + 0.200831 L-Aspartate + 0.184355 L-Proline + 0.0841036 CTP + 0.00280616 2-Demethylmenaquinone 8 + 0.219088 L-Glutamine + 0.00280616 NADP + 0.00280616 5-Methyltetrahydrofolate + 0.00280616 Ca2+ + 0.50987 Glycine + 0.154519 L-Phenylalanine + RNA transcription + 0.00280616 Putrescine + 0.0162769 dCTP + 0.200831 L-Asparagine + 0.127801 L-Methionine + 0.00280616 UDP-N-acetylglucosamine + 0.0157642 dATP + 0.00280616 Cl- + 0.0250106 Bactoprenyl diphosphate + 0.120677 L-Tyrosine + 0.0472019 L-Tryptophan + 0.0162769 dGTP + 0.00280616 fe3 + 0.0761465 L-Cysteine + 0.00280616 TPP + 0.0792636 L-Histidine + 35.5403 H2O + 0.00280616 FAD + 0.179456 L-Serine + 0.00280616 K+ + 0.285438 L-Lysine + 0.00280616 Mg => Biomass + 0.00280616 apo-ACP + 40 ADP + 40 H+ + 0.4846 PPi + 39.9972 Phosphate + 0.00280616 Dimethylbenzimidazole + 0.0250106 Peptidoglycan polymer (n-1 subunits) + 0.00280616 Cobinamide